One carbon pool by folate in an organism or community that the file does not name
Subsystem of SRR9206302.asm1 (Gibbons-Lab/2021_microbiome_course_data), a genome-scale metabolic model of an organism or community that the file does not name. It holds 3 reactions and 5 genes.
The model file names no subsystems; reactions are grouped by the subsystem or pathway that their identifiers have in BiGG, VMH, KEGG or MetaCyc, so a group may be only a fragment of its pathway.

reaction | equation | compartment | EC | gene rule | PMID
Dihydrofolate reductase (NAD+) | 7,8-Dihydrofolate + H+ + NADH -> NAD+ + 5,6,7,8-Tetrahydrofolate | cytosol | 1.5.1.3 | k141_9_53 or k141_9_54 | -
Glycine cleavage complex | S Aminomethyldihydrolipoylprotein CH6NS2X + 5,6,7,8-Tetrahydrofolate -> Dihydrolipolprotein H2S2X + 5,10-Methylenetetrahydrofolate + Ammonium | cytosol | 2.1.2.10 | k141_20_61 or k141_9_128 | -
FGFT_1 | N1-(5-Phospho-D-ribosyl)glycinamide + H2O + 5,10-Methenyltetrahydrofolate -> N2-Formyl-N1-(5-phospho-D-ribosyl)glycinamide + 2 H+ + 5,6,7,8-Tetrahydrofolate | cytosol | - | k141_26_19 | -

Genes: k141_9_53, k141_9_54, k141_26_19, k141_20_61, k141_9_128